One subsystem of Lreu_ca_standardlized (Lactobacillus_reuteri_MM41A_GEM), a genome-scale metabolic model of Limosilactobacillus reuteri: 13 reactions and 4 genes.
The model file names no subsystems; reactions are grouped by the subsystem or pathway that their identifiers have in BiGG, VMH, KEGG or MetaCyc, so a group may be only a fragment of its pathway.

1. Fatty acid biosynthesis (n-C10:0)
   Acetoacetyl-ACP + 11 H+ + 3 Malonyl-[acyl-carrier protein] + 8 NADPH → 3 Acyl carrier protein + 3 CO2 + Decanoyl-ACP (n-C10:0ACP) + 4 H2O + 8 NADP+  (cytosol)
   Genes: G_MBLCLPDI_01084

2. Fatty acid biosynthesis (n-C12:0)
   Decanoyl-ACP (n-C10:0ACP) + 3 H+ + Malonyl-[acyl-carrier protein] + 2 NADPH → Acyl carrier protein + CO2 + Dodecanoyl-ACP (n-C12:0ACP) + H2O + 2 NADP+  (cytosol)
   Genes: G_MBLCLPDI_01084

3. Fatty acid biosynthesis (n-C14:0)
   Dodecanoyl-ACP (n-C12:0ACP) + 3 H+ + Malonyl-[acyl-carrier protein] + 2 NADPH → Acyl carrier protein + CO2 + H2O + Myristoyl-ACP (n-C14:0ACP) + 2 NADP+  (cytosol)
   Genes: G_MBLCLPDI_01084

4. Fatty acid biosynthesis (n-C16:0)
   3 H+ + Malonyl-[acyl-carrier protein] + Myristoyl-ACP (n-C14:0ACP) + 2 NADPH → Acyl carrier protein + CO2 + H2O + 2 NADP+ + Palmitoyl-ACP (n-C16:0ACP)  (cytosol)
   Genes: G_MBLCLPDI_01084

5. Fatty acid biosynthesis (n-C18:0)
   3 H+ + Malonyl-[acyl-carrier protein] + 2 NADPH + Palmitoyl-ACP (n-C16:0ACP) → Acyl carrier protein + CO2 + H2O + 2 NADP+ + Octadecanoyl-ACP (n-C18:0ACP)  (cytosol)
   Genes: G_MBLCLPDI_01084

6. Fatty acid biosynthesis (n-C18:1)
   2 H+ + Malonyl-[acyl-carrier protein] + NADPH + Palmitoyl-ACP (n-C16:0ACP) → Acyl carrier protein + CO2 + H2O + NADP+ + Cis-octadec-11-enoyl-[acyl-carrier protein] (n-C18:1)  (cytosol)
   Genes: G_MBLCLPDI_01084

7. KAS HP2
   2 H+ + Malonyl-[acyl-carrier protein] + NADPH + Palmitoyl-ACP (n-C16:0ACP) → (R)-3-Hydroxyoctadecanoyl-[acyl-carrier protein] + Acyl carrier protein + CO2 + NADP+  (cytosol)
   Genes: G_MBLCLPDI_01084

8. Fatty acid biosynthesis (n-C16:1)
   2 H+ + Malonyl-[acyl-carrier protein] + Myristoyl-ACP (n-C14:0ACP) + NADPH → Acyl carrier protein + CO2 + H2O + Cis-hexadec-9-enoyl-[acyl-carrier protein] (n-C16:1) + NADP+  (cytosol)
   Genes: G_MBLCLPDI_01084

9. KAS HP
   2 H+ + Malonyl-[acyl-carrier protein] + Myristoyl-ACP (n-C14:0ACP) + NADPH → R-3-hydroxypalmitoyl-[acyl-carrier protein] + Acyl carrier protein + CO2 + NADP+  (cytosol)
   Genes: G_MBLCLPDI_01084

10. Fatty acid biosynthesis (n-C14:1)
   Dodecanoyl-ACP (n-C12:0ACP) + 2 H+ + Malonyl-[acyl-carrier protein] + NADPH → Acyl carrier protein + CO2 + H2O + NADP+ + Cis-tetradec-7-enoyl-[acyl-carrier protein] (n-C14:1)  (cytosol)
   Genes: G_MBLCLPDI_01084

11. B-ketoacyl synthetase (octadecanoate), EC 2.3.1.41
   Acetyl-CoA + 23 H+ + 8 Malonyl-CoA + 16 NADPH → 8 CO2 + 9 CoA + 7 H2O + 16 NADP+ + Octadecanoate (n-C18:0)  (cytosol)
   Genes: (G_MBLCLPDI_01077 and G_MBLCLPDI_01083 and G_MBLCLPDI_01084) or (G_MBLCLPDI_01081 and G_MBLCLPDI_01083 and G_MBLCLPDI_01084)

12. B-ketoacyl synthetase (n-C18:1)
   Acetyl-CoA + 22 H+ + 8 Malonyl-CoA + 15 NADPH → 8 CO2 + 9 CoA + 7 H2O + 15 NADP+ + Octadecenoate (n-C18:1)  (cytosol)
   Genes: (G_MBLCLPDI_01077 and G_MBLCLPDI_01083 and G_MBLCLPDI_01084) or (G_MBLCLPDI_01081 and G_MBLCLPDI_01083 and G_MBLCLPDI_01084)

13. B-ketoacyl synthetase (n-C16:1)
   Acetyl-CoA + 19 H+ + 7 Malonyl-CoA + 13 NADPH → 7 CO2 + 8 CoA + 6 H2O + Hexadecenoate (n-C16:1) + 13 NADP+  (cytosol)
   Genes: (G_MBLCLPDI_01077 and G_MBLCLPDI_01083 and G_MBLCLPDI_01084) or (G_MBLCLPDI_01081 and G_MBLCLPDI_01083 and G_MBLCLPDI_01084)

Genes: G_MBLCLPDI_01084, G_MBLCLPDI_01077, G_MBLCLPDI_01083, G_MBLCLPDI_01081

Subsystem: Fatty acid synthesis